# Propanoate metabolism - Pseudomonas sp. DTU12.3
KEGG pathway psdu00640
Organism: Pseudomonas sp. DTU12.3 (Prokaryotes > Bacteria > other Gammaproteobacteria > Pseudomonas)
Derived from the reference map by orthology, which does not show that the pathway is active here.
Only part of this genome's gene assignments is listed here.
Class: Metabolism > Carbohydrate metabolism

## Reactions
* Propanoyl-CoA <=> Propenoyl-CoA. Electron-transferring flavoprotein + Propanoyl-CoA <=> Reduced electron-transferring flavoprotein + Propenoyl-CoA (R04432, EC 1.3.8.1). Catalysed by butyryl-CoA dehydrogenase: C2E19_15700.
* Propenoyl-CoA <=> 3-Hydroxypropionyl-CoA. 3-Hydroxypropionyl-CoA <=> Propenoyl-CoA + H2O (R03045, EC 4.2.1.17). Catalysed by 3-hydroxyacyl-CoA dehydrogenase / enoyl-CoA hydratase / 3-hydroxybutyryl-CoA epimerase / enoyl-CoA isomerase: fadB (C2E19_20330).
* 3-Oxopropanoate => Acetyl-CoA. 3-Oxopropanoate + CoA + NAD+ <=> Acetyl-CoA + CO2 + NADH + H+ (R00705, EC 1.2.1.18, 1.2.1.27). Catalysed by malonate-semialdehyde dehydrogenase (acetylating) / methylmalonate-semialdehyde dehydrogenase: mmsA (C2E19_04690), mmsA (C2E19_04760), mmsA (C2E19_12685).
* 3-Oxopropanoate => Acetyl-CoA. 3-Oxopropanoate + CoA + NADP+ <=> Acetyl-CoA + CO2 + NADPH + H+ (R00706, EC 1.2.1.18). Catalysed by malonate-semialdehyde dehydrogenase (acetylating) / methylmalonate-semialdehyde dehydrogenase: mmsA.
* 2-Methylcitrate => 2-Methyl-trans-aconitate. 2-Methylcitrate <=> 2-Methyl-trans-aconitate + H2O (R11263, EC 4.2.1.117). Catalysed by 2-methylcitrate dehydratase (2-methyl-trans-aconitate forming): acnD (C2E19_10530).
* 2-Methyl-trans-aconitate <=> (Z)-But-2-ene-1,2,3-tricarboxylate (R11264, EC 5.3.3.-). Catalysed by 2-methylaconitate isomerase: prpF (C2E19_10535).
* (Z)-But-2-ene-1,2,3-tricarboxylate <=> (2S,3R)-3-Hydroxybutane-1,2,3-tricarboxylate. (2S,3R)-3-Hydroxybutane-1,2,3-tricarboxylate <=> (Z)-But-2-ene-1,2,3-tricarboxylate + H2O (R04425, EC 4.2.1.99). Catalysed by aconitate hydratase 2 / 2-methylisocitrate dehydratase: acnB (C2E19_17670).
* Enzyme N6-(dihydrolipoyl)lysine => Enzyme N6-(lipoyl)lysine. Enzyme N6-(dihydrolipoyl)lysine + NAD+ <=> Enzyme N6-(lipoyl)lysine + NADH + H+ (R07618, EC 1.8.1.4). Catalysed by dihydrolipoyl dehydrogenase: lpdA (C2E19_09740), lpdA (C2E19_18050).
* (S)-Methylmalonate semialdehyde => Propanoyl-CoA. (S)-Methylmalonate semialdehyde + CoA + NAD+ <=> Propanoyl-CoA + CO2 + NADH + H+ (R00935, EC 1.2.1.27). Catalysed by malonate-semialdehyde dehydrogenase (acetylating) / methylmalonate-semialdehyde dehydrogenase: mmsA.

## Modules complete in this genome
* Methylcitrate cycle (M00982)
